One subsystem of AGORA2 Lactobacillus paracasei subsp paracasei Lpp49, a genome-scale metabolic model of Lactobacillus paracasei subsp paracasei Lpp49, version 2.01: 17 reactions and 17 genes.
Reactions are grouped by the subsystem they have in other AGORA2 strains.

1. S-Adenosyl-L-methionine:zymosterol C-methyltransferase
   S-Adenosyl-L-methionine + zymosterol <-> S-Adenosyl-L-homocysteine + Fecosterol + H+  (cytoplasm)
   Genes: WP_003598632.1 or LPP49_RS06220

2. S-Adenosyl-L-methionine: Cycloartenol Methyltransferase
   S-Adenosyl-L-methionine + Cycloartenol <-> 24-Methylenecycloartanol + S-Adenosyl-L-homocysteine + H+  (cytoplasm)
   Genes: WP_003598632.1 or LPP49_RS06220

3. S-Adenosyl-L-methionine:5,7,4-trihydroxyflavone 4-O-methyltransferase
   S-Adenosyl-L-methionine + Apigenin <-> Acacetin + S-Adenosyl-L-homocysteine + H+  (cytoplasm)
   Genes: WP_003566763.1 or LPP49_RS12330

4. Deoxylimonate A-ring-lactonohydrolase
   Deoxylimonate + H2O <-> Deoxylimononic acid D-ring-lactone + H+  (cytoplasm)
   Genes: WP_012491392.1

5. hydroxycinnamoyl-CoA:anthocyanidin 3,5-diglucoside 5-O-glucoside-6-O-hydroxycinnamoyltransferase
   Caffeoyl-CoA + Pelargonidin 3,5-di-beta-D-glucoside <-> CoA + H+ + Pelargonidin 3-glucoside 5-caffeoylglucoside  (cytoplasm)
   Genes: LPP49_RS02170

6. hydroxycinnamoyl-CoA:anthocyanidin 3,5-diglucoside 5-O-glucoside-6-O-hydroxycinnamoyltransferase
   Caffeoyl-CoA + Delphinidin 3,5-diglucoside <-> CoA + Delphinidin 3-glucoside 5-caffoyl-glucoside + H+  (cytoplasm)
   Genes: LPP49_RS02170

7. hydroxycinnamoyl-CoA:anthocyanidin 3,5-diglucoside 5-O-glucoside-6-O-hydroxycinnamoyltransferase
   4-coumaroyl-CoA(4-) + Pelargonidin 3,5-di-beta-D-glucoside <-> Pelargonidin 3-O-beta-D-glucoside 5-O-(6-coumaroyl-beta-D-glucoside) + CoA  (cytoplasm)
   Genes: LPP49_RS02170

8. hydroxycinnamoyl-CoA:anthocyanidin 3,5-diglucoside 5-O-glucoside-6-O-hydroxycinnamoyltransferase
   4-coumaroyl-CoA(4-) + Delphinidin 3,5-diglucoside <-> Delphinidin 3-O-beta-D-glucoside 5-O-(6-coumaroyl-beta-D-glucoside) + CoA  (cytoplasm)
   Genes: LPP49_RS02170

9. hydroxycinnamoyl-CoA:anthocyanidin 3,5-diglucoside 5-O-glucoside-6-O-hydroxycinnamoyltransferase
   Caffeoyl-CoA + Cyanin <-> Cyanidin 3-glucoside 5-caffeoylglucoside + CoA + H+  (cytoplasm)
   Genes: LPP49_RS02170

10. hydroxycinnamoyl-CoA:anthocyanidin 3,5-diglucoside 5-O-glucoside-6-O-hydroxycinnamoyltransferase
   4-coumaroyl-CoA(4-) + Cyanin <-> Cyanidin 3-O-beta-D-glucoside 5-O-(6-coumaroyl-beta-D-glucoside) + CoA  (cytoplasm)
   Genes: LPP49_RS02170

11. (R)-mandelate:NAD+ 2-oxidoreductase
   NAD+ + (R)-Mandelate <-> Benzoylformate + H+ + NADH  (cytoplasm)
   Genes: WP_016364930.1 or LPP49_RS13620

12. (R)-(+)-Citronellal:NAD+ Oxidoreductase
   H2O + NAD+ + (R)-(+)-Citronellal <-> Citronellate + 2 H+ + NADH  (cytoplasm)
   Genes: LPP49_RS13620 or WP_016364930.1

13. (S)-(-)-Citronellal:NAD+ Oxidoreductase
   H2O + NAD+ + (S)-3,7-Dimethyloct-6-enal <-> Citronellate + 2 H+ + NADH  (cytoplasm)
   Genes: LPP49_RS13620 or WP_016364930.1

14. thiomorpholine-3-carboxylate:NADP+ 5,6-oxidoreductase
   NADP+ + Thiomorpholine 3-carboxylate <-> 3,4-Dehydrothiomorpholine-3-carboxylate + H+ + NADPH  (cytoplasm)
   Genes: WP_012491482.1

15. thiomorpholine-3-carboxylate:NAD+ 5,6-oxidoreductase
   NAD+ + Thiomorpholine 3-carboxylate <-> 3,4-Dehydrothiomorpholine-3-carboxylate + H+ + NADH  (cytoplasm)
   Genes: WP_012491482.1

16. violaxanthin-neoxanthin isomerase (epoxide-opening)
   Violaxanthin <-> Neoxanthin  (cytoplasm)
   Genes: WP_003567833.1 or LPP49_RS12200 or WP_012491481.1 or WP_016382837.1 or LPP49_RS09455 or WP_012491547.1 or WP_012491493.1 or WP_003576240.1

17. violaxanthin-neoxanthin isomerase (epoxide-opening)
   9-cis-Neoxanthin <-> 9-cis-Violaxanthin  (cytoplasm)
   Genes: WP_016382837.1 or LPP49_RS09455 or WP_012491547.1 or WP_012491493.1 or WP_003576240.1 or WP_003567833.1 or LPP49_RS12200 or WP_012491481.1

Subsystem: Flavonoid, isoflavonoid, and polyphenol metabolism